One subsystem of Lactobacillus farciminis KCTC 3681 (Tjmoutinho/Lactobacillus), a genome-scale metabolic model of Companilactobacillus farciminis KCTC 3681 = DSM 20184: 7 reactions and 4 genes.
The model file names no subsystems; reactions are grouped by the subsystem or pathway that their identifiers have in BiGG, VMH, KEGG or MetaCyc, so a group may be only a fragment of its pathway.

1. rxn04723, EC 1.2.1.-
   H2O + NAD + 3-Methylsalicylaldehyde <-> NADH + 2 H+ + 3-Methylsalicylate  (cytosol)
   Genes: 936140_._3_._peg_._968

2. (2-naphthyl)methanol:NAD+ oxidoreductase, EC 1.1.1.1
   NAD + (2-Naphthyl)methanol <-> NADH + H+ + 2-Naphthaldehyde  (cytosol)
   Genes: 936140_._3_._peg_._1528 or 936140_._3_._peg_._1795 or 936140_._3_._peg_._1900

3. rxn04737, EC 1.2.1.-
   H2O + NAD + 2-Naphthaldehyde <-> NADH + 2 H+ + 2-Naphthoic acid  (cytosol)
   Genes: 936140_._3_._peg_._968

4. salicylaldehyde:NAD+ oxidoreductase, EC 1.2.1.-, 1.2.1.65
   H2O + NAD + Salicylaldehyde <-> NADH + 2 H+ + SALC  (cytosol)
   Genes: 936140_._3_._peg_._968

5. 1-hydroxymethylnaphthalene:NAD+ oxidoreductase, EC 1.1.1.1
   NAD + 1-Naphthalenemethanol <-> NADH + H+ + 1-Naphthaldehyde  (cytosol)
   Genes: 936140_._3_._peg_._1528 or 936140_._3_._peg_._1795 or 936140_._3_._peg_._1900

6. rxn04727, EC 1.2.1.-
   H2O + NAD + 1-Naphthaldehyde <-> NADH + 2 H+ + 1-Naphthoic acid  (cytosol)
   Genes: 936140_._3_._peg_._968

7. rxn04744, EC 1.2.1.-
   H2O + NAD + 4-Hydroxymethylsalicylaldehyde <-> NADH + 2 H+ + 4-Hydroxymethylsalicylate  (cytosol)
   Genes: 936140_._3_._peg_._968

Subsystem: Naphthalene degradation